Gut microbiome atlas model msp_0359: Aminoacyl-tRNA biosynthesis
Organism: Mitsuokella jalaludinii (metagenomic species pangenome msp_0359)
18 reactions.
The model file names no subsystems; reactions are grouped by the subsystem or pathway that their identifiers have in BiGG, VMH, KEGG or MetaCyc, so a group may be only a fragment of its pathway.

1. L-Tyrosine:tRNA(Tyr) ligase (AMP-forming) (rxn06280), EC 6.1.1.1
   ATP + H+ + L-Tyrosine + tRNA(Tyr) -> PPi + AMP + L-Tyrosyl-tRNA(Tyr)  (cytosol)

2. L-Alanine:tRNA(Ala) ligase (AMP-forming) (rxn06300), EC 6.1.1.7
   ATP + L-Alanine + H+ + tRNA(Ala) -> PPi + AMP + L-Alanyl-tRNA  (cytosol)

3. L-Arginine:tRNA(Arg) ligase (AMP-forming) (rxn06432), EC 6.1.1.19
   ATP + L-Arginine + H+ + tRNA(Arg) -> PPi + AMP + L-Arginyl-tRNA  (cytosol)

4. L-Asparagine:tRNA(Asn) ligase (AMP-forming) (rxn06434), EC 6.1.1.22
   ATP + H+ + L-Asparagine + tRNA(Asn) -> PPi + AMP + Asn-tRNA(Asn)  (cytosol)

5. L-Cysteine:tRNA(Cys) ligase (AMP-forming) (rxn06435), EC 6.1.1.16
   ATP + H+ + L-Cysteine + tRNA(Cys) -> PPi + AMP + L-Cysteinyl-tRNA(Cys)  (cytosol)

6. L-Glutamine:tRNA(Gln) ligase (AMP-forming) (rxn06437), EC 6.1.1.18
   ATP + L-Glutamine + H+ + tRNA(Gln) -> PPi + AMP + Gln-tRNA(Gln)  (cytosol)

7. Glycine:tRNA(Gly) ligase (AMP-forming) (rxn06438), EC 6.1.1.14
   ATP + Glycine + H+ + tRNA(Gly) -> PPi + AMP + Glycyl-tRNA(Gly)  (cytosol)

8. L-Histidine:tRNA(His) ligase (AMP-forming) (rxn06439), EC 6.1.1.21
   ATP + H+ + L-Histidine + tRNA(His) -> PPi + AMP + L-Histidyl-tRNA(His)  (cytosol)

9. L-Isoleucine:tRNA(Ile) ligase (AMP-forming) (rxn06440), EC 6.1.1.5
   ATP + H+ + L-Isoleucine + tRNA(Ile) -> PPi + AMP + L-Isoleucyl-tRNA(Ile)  (cytosol)

10. L-Leucine:tRNA(Leu) ligase (AMP-forming) (rxn06441), EC 6.1.1.4
   ATP + H+ + L-Leucine + tRNA(Leu) -> PPi + AMP + L-Leucyl-tRNA  (cytosol)

11. L-Methionine:tRNAMet ligase (AMP-forming) (rxn06443), EC 6.1.1.10
   ATP + L-Methionine + H+ + tRNA(Met) -> PPi + AMP + L-Methionyl-tRNA  (cytosol)

12. L-Phenylalanine:tRNA(Ala) ligase (AMP-forming) (rxn06444), EC 6.1.1.20
   ATP + L-Phenylalanine + H+ + tRNA(Phe) -> PPi + AMP + L-Phenylalanyl-tRNA(Phe)  (cytosol)

13. L-Proline:tRNA(Pro) ligase (AMP-forming) (rxn06445), EC 6.1.1.15
   ATP + H+ + L-Proline + tRNA(Pro) -> PPi + AMP + L-Prolyl-tRNA(Pro)  (cytosol)

14. L-Serine:tRNA(Ser) ligase (AMP-forming) (rxn06446), EC 6.1.1.11
   ATP + L-Serine + tRNA(Ser) -> PPi + AMP + L-Seryl-tRNA(Ser)  (cytosol)

15. L-Threonine:tRNA(Thr) ligase (AMP-forming) (rxn06447), EC 6.1.1.3
   ATP + L-Threonine + tRNA(Thr) -> PPi + AMP + L-Threonyl-tRNA(Thr)  (cytosol)

16. L-Tryptophan -tRNA(Trp) ligase (AMP-forming) (rxn06448), EC 6.1.1.2
   ATP + L-Tryptophan + H+ + tRNA(Trp) -> PPi + AMP + L-Tryptophanyl-tRNA(Trp)  (cytosol)

17. L-Valine:tRNAVal ligase (AMP-forming) (rxn06449), EC 6.1.1.9
   ATP + H+ + L-Valine + tRNA(Val) -> PPi + AMP + L-Valyl-tRNA(Val)  (cytosol)

18. L-Aspartate:tRNA(Asp) ligase (AMP-forming) (rxn06936), EC 6.1.1.12, 6.1.1.23
   ATP + L-Aspartate + H+ + tRNA(Asp) -> PPi + AMP + L-Aspartyl-tRNA(Asp)  (cytosol)